Degradation of aromatic compounds - Citrifermentans bremense
KEGG pathway gbn01220
Organism: Citrifermentans bremense (Prokaryotes > Bacteria > Thermodesulfobacteriota > Citrifermentans)
The steps and any description are KEGG's general ones. This genome's genes are matched to them by orthology.
Class: Pathway map

Benzoyl-CoA degradation, benzoyl-CoA => 3-hydroxypimeloyl-CoA (module M00541, partly present):
1. Benzoyl-CoA => Cyclohexa-1,5-diene-1-carbonyl-CoA. Benzoyl-CoA + Reduced acceptor <=> Cyclohexa-1,5-diene-1-carbonyl-CoA + Acceptor (R10961, EC 1.3.-.-). Catalysed by benzoyl-CoA reductase subunit BamB: GEOBRER4_29780; benzoyl-CoA reductase subunit BamC: GEOBRER4_16380, GEOBRER4_29770.
2. Cyclohexa-1,5-diene-1-carbonyl-CoA => 6-Hydroxycyclohex-1-ene-1-carbonyl-CoA. Reaction R05597. No gene is listed for this step.
3. 6-Hydroxycyclohex-1-ene-1-carbonyl-CoA => 6-Oxocyclohex-1-ene-1-carbonyl-CoA. 6-Hydroxycyclohex-1-ene-1-carbonyl-CoA + NAD+ <=> 6-Oxocyclohex-1-ene-1-carbonyl-CoA + NADH + H+ (R05581, EC 1.1.1.368). Catalysed by 6-hydroxycyclohex-1-ene-1-carbonyl-CoA dehydrogenase: adhA (GEOBRER4_29910).
4. 6-Oxocyclohex-1-ene-1-carbonyl-CoA => 3-Hydroxypimeloyl-CoA. Reaction R05594. No gene is listed for this step.

Further reactions:
2-Carboxy-2,5-dihydro-5-oxofuran-2-acetate => 2-Oxo-2,3-dihydrofuran-5-acetate. 2-Carboxy-2,5-dihydro-5-oxofuran-2-acetate <=> 2-Oxo-2,3-dihydrofuran-5-acetate + CO2 (R03470, EC 4.1.1.44). Catalysed by 4-carboxymuconolactone decarboxylase: GEOBRER4_19690.
Phenol => 4-Hydroxybenzoate. 4-Hydroxybenzoate <=> Phenol + CO2 (R01238, EC 4.1.1.61). Catalysed by flavin prenyltransferase: ubiX (GEOBRER4_02280).
1-Hydroxymethylnaphthalene => 1-Naphthaldehyde. 1-Hydroxymethylnaphthalene + NAD+ <=> 1-Naphthaldehyde + NADH + H+ (R06917, EC 1.1.1.1). Catalysed by alcohol dehydrogenase: dhaT (GEOBRER4_27740).
(2-Naphthyl)methanol => 2-Naphthaldehyde. (2-Naphthyl)methanol + NAD+ <=> 2-Naphthaldehyde + NADH + H+ (R06927, EC 1.1.1.1). Catalysed by alcohol dehydrogenase: dhaT.
